Butanoate metabolism in Escherichia coli KTE214
Subsystem of AGORA2 Escherichia coli KTE214, a genome-scale metabolic model of Escherichia coli KTE214, version 2.01. It holds 11 reactions and 13 genes.

- 2-Oxoglutarate + H+ + NADH <=> 2-hydroxyglutarate + NAD+ in the cytosol. 2-hydroxyglutarate dehydrogenase (EC 1.1.99.2), encoded by WP_001305290.1.
- Acetoacetyl-CoA + Acetate <=> Acetoacetate + Acetyl-CoA in the cytosol. Acetyl-CoA:acetoacetyl-CoA transferase, reversible (EC 2.8.3.8), encoded by (A173_RS22030 or A173_RS10850 or A173_RS07845) and (A173_RS07840 or A173_RS22030 or A173_RS10850).
- (R)-3-hydroxybutyrate + NAD+ <=> Acetoacetate + H+ + NADH in the cytosol. (R)-3-Hydroxybutanoate:NAD+ oxidoreductase (EC 1.1.1.30), encoded by A173_RS05695.
- Acetate + Butanoyl-CoA <=> Acetyl-CoA + Butyrate in the cytosol. Acetyl-CoA:butyrate-CoA transferase, reversible (EC 2.8.3.8), encoded by (A173_RS10850 or A173_RS07840 or A173_RS22030) and (A173_RS22030 or A173_RS10850 or A173_RS07845).
- FAD + glutaryl-CoA(5-) + H+ => crotonoyl-CoA(4-) + CO2 + FADH2 in the cytosol. glutaryl-CoA dehydrogenase (EC 1.3.8.6), no gene assigned.
- crotonoyl-CoA(4-) + H+ + NADH <=> Butanoyl-CoA + NAD+ in the cytosol. acyl-CoA dehydrogenase (butanoyl-CoA) (EC 1.3.8.1), encoded by A173_RS18505.
- D-Malate + NAD+ => CO2 + NADH + Pyruvate in the cytosol. malate decarboxylating oxidoreductase (decarboxylating) (EC 1.1.1.83), encoded by A173_RS0125960 and A173_RS0125960.
- Acetoacetyl-CoA + H+ + NADPH => (S)-3-hydroxybutanoyl-CoA(4-) + NADP+ in the cytosol. acetoacetyl-CoA reductase reversible, encoded by WP_000982270.1 or WP_000982270.1.
- (S)-3-hydroxybutanoyl-CoA(4-) <=> (R)-3-hydroxybutanoyl-CoA(4-) in the cytosol. (S)-3-Hydroxybutanoyl-coa[c] 3-epimerase (EC 5.1.2.3), encoded by (A173_RS07280 or A173_RS23395) or (A173_RS23395 or A173_RS07280).
- H2O + NAD+ + Succinic semialdehyde <=> 2 H+ + NADH + Succinate in the cytosol. succinate-semialdehyde dehydrogenase (NAD), reversible (EC 1.2.1.16, 1.2.1.24), encoded by A173_RS11770.
- H2O + NADP+ + Succinic semialdehyde <=> 2 H+ + NADPH + Succinate in the cytosol. succinate-semialdehyde dehydrogenase (NADP), reversible (EC 1.2.1.16), encoded by A173_RS06080.